Cardiolipin Biosynthesis CL(i-13:0/15:0/20:0/22:0) (SMP0680233)

Organism: Rattus norvegicus
Category: Metabolite Pathway / Metabolic
Propagated by homology from SMP0232736

Description:
Cardiolipin (CL) is an important component of the inner mitochondrial membrane where it constitutes about 20% of the total lipid composition. It is essential for the optimal function of numerous enzymes that are involved in mitochondrial energy metabolism (Wikipedia). Cardiolipin biosynthesis occurs mainly in the mitochondria, but there also exists an alternative synthesis route for CDP-diacylglycerol that takes place in the endoplasmic reticulum. This second route may supplement this pathway. All membrane-localized enzymes are coloured dark green in the image. First, dihydroxyacetone phosphate (or glycerone phosphate) from glycolysis is used by the cytosolic enzyme glycerol-3-phosphate dehydrogenase [NAD(+)] to synthesize sn-glycerol 3-phosphate. Second, the mitochondrial outer membrane enzyme glycerol-3-phosphate acyltransferase esterifies an acyl-group to the sn-1 position of sn-glycerol 3-phosphate to form 1-acyl-sn-glycerol 3-phosphate (lysophosphatidic acid or LPA). Third, the enzyme 1-acyl-sn-glycerol-3-phosphate acyltransferase converts LPA into phosphatidic acid (PA or 1,2-diacyl-sn-glycerol 3-phosphate) by esterifying an acyl-group to the sn-2 position of the glycerol backbone. PA is then transferred to the inner mitochondrial membrane to continue cardiolipin synthesis. Fourth, magnesium-dependent phosphatidate cytidylyltransferase catalyzes the conversion of PA into CDP-diacylglycerol. Fifth, CDP-diacylglycerol--glycerol-3-phosphate 3-phosphatidyltransferase synthesizes phosphatidylglycerophosphate (PGP). Sixth, phosphatidylglycerophosphatase and protein-tyrosine phosphatase dephosphorylates PGP to form phosphatidylglycerol (PG). Last, cardiolipin synthase catalyzes the synthesis of cardiolipin by transferring a phosphatidyl group from a second CDP-diacylglycerol to PG. It requires a divalent metal cation cofactor.

References:
PMID 15057822, PMID 22673903, PMID 15489334, PMID 15632090